One subsystem of m9-EX_fru_e:10.0-deletion_CraContext_Model (extrevaro/e-merlin), a genome-scale metabolic model of Escherichia coli str. K-12 substr. MG1655: 12 reactions and 10 genes.
The model file names no subsystems; reactions are grouped by the subsystem or pathway that their identifiers have in BiGG, VMH, KEGG or MetaCyc, so a group may be only a fragment of its pathway.

reaction | equation | compartment | EC | gene rule | PMID
Murein D,D-carboxypeptidase (murein5p3p) (periplasm) | H2O + Two linked disacharide pentapeptide and tripeptide murein units (uncrosslinked, middle of chain) => D-Alanine + Two linked disacharide tetrapeptide and tripeptide murein units (uncrosslinked, middle of chain) | periplasm | 3.4.16.4 | dacA [b0632] or dacC [b0839] or dacD [b2010] or dacB [b3182] | -
Murein polymerizing transglycosylase | 2 Undecaprenyl-diphospho-N-acetylmuramoyl-(N-acetylglucosamine)-L-ala-D-glu-meso-2,6-diaminopimeloyl-D-ala-D-ala [cytosol] => 2 H+ [cytosol] + Two linked disacharide pentapeptide murein units (uncrosslinked, middle of chain) [periplasm] + 2 Undecaprenyl diphosphate [cytosol] | several | - | (mrcB [b0149] and murJ [b1069]) or (murJ [b1069] and pbpC [b2519]) or (murJ [b1069] and mrcA [b3396]) | -
Murein crosslinking transpeptidase 1A:(A2pm->D-ala) (periplasm) | Two linked disacharide pentapeptide murein units (uncrosslinked, middle of chain) => D-Alanine + Two disacharide linked murein units, pentapeptide crosslinked tetrapeptide (A2pm->D-ala) (middle of chain) | periplasm | - | ftsI [b0084] or mrcB [b0149] or mrdA [b0635] or mrcA [b3396] | -
Murein D,D-carboxypeptidase (murein5px4p) (periplasm) | H2O + Two disacharide linked murein units, pentapeptide crosslinked tetrapeptide (A2pm->D-ala) (middle of chain) => D-Alanine + Two disacharide linked murein units, tetrapeptide corsslinked tetrapeptide (A2pm->D-ala) (middle of chain) | periplasm | 3.4.16.4 | dacA [b0632] or dacC [b0839] or dacD [b2010] or dacB [b3182] | -
Murein L,D-carboxypeptidase (murein5px4p) (periplasm) | H2O + Two disacharide linked murein units, pentapeptide crosslinked tetrapeptide (A2pm->D-ala) (middle of chain) => D-Alanyl-D-alanine + Two disacharide linked murein units, tripeptide crosslinked tetrapeptide (A2pm->D-ala) (middle of chain) | periplasm | 3.4.17.13 | - | -
Murein crosslinking transpeptidase 1B:(A2pm->A2pm) (periplasm) | Two linked disacharide pentapeptide murein units (uncrosslinked, middle of chain) => D-Alanyl-D-alanine + Two disacharide linked murein units, pentapeptide corsslinked tripeptide (A2pm->A2pm) (middle of chain) | periplasm | - | mrcB [b0149] or mrcA [b3396] | -
Murein L,D-carboxypeptidase (murein5px3p) (periplasm) | H2O + Two disacharide linked murein units, pentapeptide corsslinked tripeptide (A2pm->A2pm) (middle of chain) => D-Alanyl-D-alanine + Two disacharide linked murein units, tripeptide crosslinked tripeptide (A2pm->A2pm) (middle of chain) | periplasm | 3.4.17.13 | - | -
Murein D,D-carboxypeptidase (murein5p5p) (periplasm) | H2O + Two linked disacharide pentapeptide murein units (uncrosslinked, middle of chain) => D-Alanine + Two linked disacharide pentapeptide and tetrapeptide murein units (uncrosslinked, middle of chain) | periplasm | 3.4.16.4 | dacA [b0632] or dacC [b0839] or dacD [b2010] or dacB [b3182] | -
Murein D,D-carboxypeptidase (murein5p4p) (periplasm) | H2O + Two linked disacharide pentapeptide and tetrapeptide murein units (uncrosslinked, middle of chain) => D-Alanine + Two linked disacharide tetrapeptide murein units (uncrosslinked, middle of chain) | periplasm | 3.4.16.4 | dacA [b0632] or dacC [b0839] or dacD [b2010] or dacB [b3182] | -
Murein polymerizing transglycosylase 2 (three linked units) | Two linked disacharide pentapeptide murein units (uncrosslinked, middle of chain) [periplasm] + Undecaprenyl-diphospho-N-acetylmuramoyl-(N-acetylglucosamine)-L-ala-D-glu-meso-2,6-diaminopimeloyl-D-ala-D-ala [cytosol] => H+ [cytosol] + Three linked disacharide pentapeptide murein units (uncrosslinked, middle of chain) [periplasm] + Undecaprenyl diphosphate [cytosol] | several | - | (mrcB [b0149] and murJ [b1069]) or (murJ [b1069] and pbpC [b2519]) or (murJ [b1069] and mrcA [b3396]) | -
Murein crosslinking transpeptidase 1A:(A2pm->D-ala) (periplasm) | Three linked disacharide pentapeptide murein units (uncrosslinked, middle of chain) => 2 D-Alanine + Three disacharide linked murein units (pentapeptide crosslinked tetrapeptide (A2pm->D-ala) tetrapeptide corsslinked tetrapeptide (A2pm->D-ala)) (middle of chain) | periplasm | - | ftsI [b0084] or mrcB [b0149] or mrdA [b0635] or mrcA [b3396] | -
Murein D,D-carboxypeptidase (murein5px4px4p) (periplasm) | H2O + Three disacharide linked murein units (pentapeptide crosslinked tetrapeptide (A2pm->D-ala) tetrapeptide corsslinked tetrapeptide (A2pm->D-ala)) (middle of chain) => D-Alanine + Three disacharide linked murein units (tetrapeptide crosslinked tetrapeptide (A2pm->D-ala) & tetrapeptide corsslinked tetrapeptide (A2pm->D-ala)) (middle of chain) | periplasm | 3.4.16.4 | dacA [b0632] or dacC [b0839] or dacD [b2010] or dacB [b3182] | -

Subsystem: Murein Biosynthesis